One subsystem of AGORA2 Helicobacter pylori GAM244Ai, a genome-scale metabolic model of Helicobacter pylori GAM244Ai, version 2.01: 211 reactions.
Reactions are grouped by the subsystem they have in other AGORA2 strains.

reaction | equation | compartment | EC | gene rule | PMID
7-Aminoclonazepam diffusion extracellular to periplasm | 7-Aminoclonazepam [extracellular] <=> 7-Aminoclonazepam [periplasm] | several | - | - | -
7-Aminoclonazepam transport, reversible, hypothetical reaction, periplasmatic | 7-Aminoclonazepam [periplasm] <=> 7-Aminoclonazepam [cytoplasm] | several | - | - | -
acetoacetate diffusion extracellular to periplasm | Acetoacetate [extracellular] <=> Acetoacetate [periplasm] | several | - | - | -
Acetoacetate Transport via Proton Symport, periplasmatic | Acetoacetate [periplasm] + H+ [periplasm] <=> Acetoacetate [cytoplasm] + H+ [cytoplasm] | several | - | - | -
acetate diffusion extracellular to periplasm | Acetate [extracellular] <=> Acetate [periplasm] | several | - | - | -
Acetate Reversible Transport via Proton Symport, periplasmatic | Acetate [periplasm] + H+ [periplasm] <=> Acetate [cytoplasm] + H+ [cytoplasm] | several | - | - | -
Adenosylcobalamin diffusion extracellular to periplasm | Adenosylcobalamin [extracellular] <=> Adenosylcobalamin [periplasm] | several | - | - | -
Adenosylcobalamin transport via ABC system, periplasmatic | Adenosylcobalamin [periplasm] + ATP [cytoplasm] + H2O [cytoplasm] => Adenosylcobalamin [cytoplasm] + ADP [cytoplasm] + H+ [cytoplasm] + phosphate [cytoplasm] | several | - | - | -
2-Oxoglutarate diffusion extracellular to periplasm | 2-Oxoglutarate [extracellular] <=> 2-Oxoglutarate [periplasm] | several | - | - | -
2-oxoglutarate reversible transport via symport, periplasmatic | 2-Oxoglutarate [periplasm] + H+ [periplasm] <=> 2-Oxoglutarate [cytoplasm] + H+ [cytoplasm] | several | - | - | -
L-alanyl-L-aspartate diffusion extracellular to periplasm | L-alanyl-L-aspartate [extracellular] <=> L-alanyl-L-aspartate [periplasm] | several | - | - | -
L-alanyl-L-aspartate transport via ABC system, periplasmatic | L-alanyl-L-aspartate [periplasm] + ATP [cytoplasm] + H2O [cytoplasm] => ADP [cytoplasm] + L-alanyl-L-aspartate [cytoplasm] + H+ [cytoplasm] + phosphate [cytoplasm] | several | - | - | -
L-alanyl-L-glutamine diffusion extracellular to periplasm | L-alanyl-L-glutamine [extracellular] <=> L-alanyl-L-glutamine [periplasm] | several | - | - | -
L-alanyl-L-glutamine transport via ABC system, periplasmatic | L-alanyl-L-glutamine [periplasm] + ATP [cytoplasm] + H2O [cytoplasm] => ADP [cytoplasm] + L-alanyl-L-glutamine [cytoplasm] + H+ [cytoplasm] + phosphate [cytoplasm] | several | - | - | -
L-alanyl-L-glutamate diffusion extracellular to periplasm | L-alanyl-L-glutamate [extracellular] <=> L-alanyl-L-glutamate [periplasm] | several | - | - | -
L-alanyl-L-glutamate transport via ABC system, periplasmatic | L-alanyl-L-glutamate [periplasm] + ATP [cytoplasm] + H2O [cytoplasm] => ADP [cytoplasm] + L-alanyl-L-glutamate [cytoplasm] + H+ [cytoplasm] + phosphate [cytoplasm] | several | - | - | -
L-alanylglycine diffusion extracellular to periplasm | L-alanylglycine [extracellular] <=> L-alanylglycine [periplasm] | several | - | - | -
L-alanylglycine transport via ABC system, periplasmatic | L-alanylglycine [periplasm] + ATP [cytoplasm] + H2O [cytoplasm] => ADP [cytoplasm] + L-alanylglycine [cytoplasm] + H+ [cytoplasm] + phosphate [cytoplasm] | several | - | - | -
L-alanyl-L-histidine diffusion extracellular to periplasm | L-alanyl-L-histidine [extracellular] <=> L-alanyl-L-histidine [periplasm] | several | - | - | -
L-alanyl-L-histidine transport via ABC system, periplasmatic | L-alanyl-L-histidine [periplasm] + ATP [cytoplasm] + H2O [cytoplasm] => ADP [cytoplasm] + L-alanyl-L-histidine [cytoplasm] + H+ [cytoplasm] + phosphate [cytoplasm] | several | - | - | -
L-alanyl-L-leucine diffusion extracellular to periplasm | L-alanyl-L-leucine [extracellular] <=> L-alanyl-L-leucine [periplasm] | several | - | - | -
L-alanyl-L-leucine transport via ABC system, periplasmatic | L-alanyl-L-leucine [periplasm] + ATP [cytoplasm] + H2O [cytoplasm] => ADP [cytoplasm] + L-alanyl-L-leucine [cytoplasm] + H+ [cytoplasm] + phosphate [cytoplasm] | several | - | - | -
L-alanyl-L-threonine diffusion extracellular to periplasm | L-alanyl-L-threonine [extracellular] <=> L-alanyl-L-threonine [periplasm] | several | - | - | -
L-alanyl-L-threonine transport via ABC system, periplasmatic | L-alanyl-L-threonine [periplasm] + ATP [cytoplasm] + H2O [cytoplasm] => ADP [cytoplasm] + L-alanyl-L-threonine [cytoplasm] + H+ [cytoplasm] + phosphate [cytoplasm] | several | - | - | -
L-alanine diffusion extracellular to periplasm | L-alanine [extracellular] <=> L-alanine [periplasm] | several | - | - | -
L-Alanine Reversible Transport via Proton Symport, periplasmatic | L-alanine [periplasm] + H+ [periplasm] <=> L-alanine [cytoplasm] + H+ [cytoplasm] | several | - | - | -
7-Amino Nitrozepam diffusion extracellular to periplasm | 7-Amino Nitrozepam [extracellular] <=> 7-Amino Nitrozepam [periplasm] | several | - | - | -
7-Amino Nitrozepam transport, reversible, hypothetical reaction, periplasmatic | 7-Amino Nitrozepam [periplasm] <=> 7-Amino Nitrozepam [cytoplasm] | several | - | - | -
L-arginine diffusion extracellular to periplasm | L-arginine [extracellular] <=> L-arginine [periplasm] | several | - | - | -
L arginine transport in via proton symport, periplasmatic | L-arginine [periplasm] + H+ [periplasm] => L-arginine [cytoplasm] + H+ [cytoplasm] | several | - | - | -
L-asparagine diffusion extracellular to periplasm | L-asparagine [extracellular] <=> L-asparagine [periplasm] | several | - | - | -
L-asparagine reversible transport via proton symport, periplasmatic | L-asparagine [periplasm] + H+ [periplasm] <=> L-asparagine [cytoplasm] + H+ [cytoplasm] | several | - | - | -
L-aspartate diffusion extracellular to periplasm | L-aspartate [extracellular] <=> L-aspartate [periplasm] | several | - | - | -
L-aspartate reversible transport via proton symport, periplasmatic | L-aspartate [periplasm] + H+ [periplasm] <=> L-aspartate [cytoplasm] + H+ [cytoplasm] | several | - | - | -
Biotin diffusion extracellular to periplasm | Biotin [extracellular] <=> Biotin [periplasm] | several | - | - | -
butyrate diffusion extracellular to periplasm | Butyrate [extracellular] <=> Butyrate [periplasm] | several | - | - | -
Butyrate Transport via Proton Symport, Reversible, periplasmatic | Butyrate [periplasm] + H+ [periplasm] <=> Butyrate [cytoplasm] + H+ [cytoplasm] | several | - | - | -
Benzamide transport via proton symport, periplasm | Benzamide [periplasm] + H+ [periplasm] <=> Benzamide [cytoplasm] + H+ [cytoplasm] | several | - | - | -
beta-glucuronidase reaction product export Benzoate, periplasmatic | benzoate [cytoplasm] => benzoate [periplasm] | several | - | - | -
benzoate diffusion extracellular to periplasm | benzoate [extracellular] <=> benzoate [periplasm] | several | - | - | -
chenodeoxycholate diffusion extracellular to periplasm | chenodeoxycholate [extracellular] <=> chenodeoxycholate [periplasm] | several | - | - | -
calcium(2+) diffusion extracellular to periplasm | calcium(2+) [extracellular] <=> calcium(2+) [periplasm] | several | 3.6.3.8 | - | -
Calcium transport via proton antiport, irreversible, periplasmatic | calcium(2+) [periplasm] + H+ [cytoplasm] => calcium(2+) [cytoplasm] + H+ [periplasm] | several | - | - | -
L-cysteinylglycine diffusion extracellular to periplasm | L-cysteinylglycine [extracellular] <=> L-cysteinylglycine [periplasm] | several | - | - | -
L-cysteinylglycine transport via ABC system, periplasmatic | ATP [cytoplasm] + L-cysteinylglycine [periplasm] + H2O [cytoplasm] => ADP [cytoplasm] + L-cysteinylglycine [cytoplasm] + H+ [cytoplasm] + phosphate [cytoplasm] | several | - | - | -
Chloramphenicol diffusion extracellular to periplasm | Chloramphenicol [extracellular] <=> Chloramphenicol [periplasm] | several | - | - | -
Chloramphenicol transport, reversible, hypothetical reaction, periplasmatic | Chloramphenicol [periplasm] <=> Chloramphenicol [cytoplasm] | several | - | - | -
Cholate diffusion extracellular to periplasm | Cholate [extracellular] <=> Cholate [periplasm] | several | - | - | -
Chloride diffusion extracellular to periplasm | Chloride [extracellular] <=> Chloride [periplasm] | several | - | - | -
Major Facilitator(MFS) TCDB:2.A.1.14.6, periplasmatic | Chloride [periplasm] <=> Chloride [cytoplasm] | several | - | - | -
carbon dioxide diffusion extracellular to periplasm | CO2 [extracellular] <=> CO2 [periplasm] | several | - | - | -
CO2 Transporter via Diffusion, periplasmatic | CO2 [periplasm] <=> CO2 [cytoplasm] | several | - | - | -
Co2+ diffusion extracellular to periplasm | Co2+ [extracellular] <=> Co2+ [periplasm] | several | - | - | -
cobalt transport in/out via permease (no H+), periplasmatic | Co2+ [cytoplasm] <=> Co2+ [periplasm] | several | - | - | -
Cu2+ diffusion extracellular to periplasm | Cu2+ [extracellular] <=> Cu2+ [periplasm] | several | - | - | -
Copper transport via ABC system, periplasmatic | ATP [cytoplasm] + Cu2+ [periplasm] + H2O [cytoplasm] => ADP [cytoplasm] + Cu2+ [cytoplasm] + H+ [cytoplasm] + phosphate [cytoplasm] | several | - | - | -
L-cysteine diffusion extracellular to periplasm | L-cysteine [extracellular] <=> L-cysteine [periplasm] | several | - | - | -
L-cysteine reversible transport via proton symport, periplasmatic | L-cysteine [periplasm] + H+ [periplasm] <=> L-cysteine [cytoplasm] + H+ [cytoplasm] | several | - | - | -
Clonazepam diffusion extracellular to periplasm | Clonazepam [extracellular] <=> Clonazepam [periplasm] | several | - | - | -
Clonazepam transport, reversible, hypothetical reaction, periplasmatic | Clonazepam [periplasm] <=> Clonazepam [cytoplasm] | several | - | - | -
deoxycholic acid diffusion extracellular to periplasm | deoxycholic acid [extracellular] <=> deoxycholic acid [periplasm] | several | - | - | -
glycochenodeoxycholate diffusion extracellular to periplasm | glycochenodeoxycholate [extracellular] <=> glycochenodeoxycholate [periplasm] | several | - | - | -
Fe2+ diffusion extracellular to periplasm | Fe2+ [extracellular] <=> Fe2+ [periplasm] | several | - | - | -
iron (II) transport via ABC system, periplasmatic | ATP [cytoplasm] + Fe2+ [periplasm] + H2O [cytoplasm] => ADP [cytoplasm] + Fe2+ [cytoplasm] + H+ [cytoplasm] + phosphate [cytoplasm] | several | - | - | -
Fe3+ diffusion extracellular to periplasm | Fe3+ [extracellular] <=> Fe3+ [periplasm] | several | - | - | -
iron (III) transport via ABC system, periplasmatic | ATP [cytoplasm] + Fe3+ [periplasm] + H2O [cytoplasm] => ADP [cytoplasm] + Fe3+ [cytoplasm] + H+ [cytoplasm] + phosphate [cytoplasm] | several | 3.6.3.30 | - | -
Folate diffusion extracellular to periplasm | Folate [extracellular] <=> Folate [periplasm] | several | - | - | -
FOLt, periplasmatic | Folate [periplasm] + H+ [periplasm] <=> Folate [cytoplasm] + H+ [cytoplasm] | several | - | - | -
Fumarate diffusion extracellular to periplasm | Fumarate [extracellular] <=> Fumarate [periplasm] | several | - | - | -
fumarate reversible transport via symport, periplasmatic | Fumarate [periplasm] + H+ [periplasm] <=> Fumarate [cytoplasm] + H+ [cytoplasm] | several | - | - | -
D-Galactose diffusion extracellular to periplasm | D-Galactose [extracellular] <=> D-Galactose [periplasm] | several | - | - | -
D-Galactose Transport via Proton Symport, periplasmatic | D-Galactose [periplasm] + 2 H+ [periplasm] <=> D-Galactose [cytoplasm] + 2 H+ [cytoplasm] | several | - | - | -
Glycocholate diffusion extracellular to periplasm | glycocholate [extracellular] <=> glycocholate [periplasm] | several | - | - | -
D-gluconate diffusion extracellular to periplasm | D-gluconate [extracellular] <=> D-gluconate [periplasm] | several | - | - | -
D-gluconate transport via proton symport, reversible, periplasmatic | D-gluconate [periplasm] + H+ [periplasm] <=> D-gluconate [cytoplasm] + H+ [cytoplasm] | several | - | - | -
D-glucose diffusion extracellular to periplasm | D-glucose [extracellular] <=> D-glucose [periplasm] | several | - | - | -
D-glucose transport in via proton symport, periplasmatic | D-glucose [periplasm] + H+ [periplasm] => D-glucose [cytoplasm] + H+ [cytoplasm] | several | - | - | -
L-glutamine diffusion extracellular to periplasm | L-glutamine [extracellular] <=> L-glutamine [periplasm] | several | - | - | -
L-glutamate diffusion extracellular to periplasm | L-glutamate [extracellular] <=> L-glutamate [periplasm] | several | - | - | -
Na+/glutamate symport (reversible), periplasmatic | L-glutamate [periplasm] + Sodium [periplasm] <=> L-glutamate [cytoplasm] + Sodium [cytoplasm] | several | - | - | -
Glycyl-L-asparagine diffusion extracellular to periplasm | Glycyl-L-asparagine [extracellular] <=> Glycyl-L-asparagine [periplasm] | several | - | - | -
Glycyl-L-asparagine transport via ABC system, periplasmatic | ATP [cytoplasm] + Glycyl-L-asparagine [periplasm] + H2O [cytoplasm] => ADP [cytoplasm] + Glycyl-L-asparagine [cytoplasm] + H+ [cytoplasm] + phosphate [cytoplasm] | several | - | - | -
Glycyl-L-aspartate diffusion extracellular to periplasm | Glycyl-L-aspartate [extracellular] <=> Glycyl-L-aspartate [periplasm] | several | - | - | -
Glycyl-L-aspartate transport via ABC system, periplasmatic | ATP [cytoplasm] + Glycyl-L-aspartate [periplasm] + H2O [cytoplasm] => ADP [cytoplasm] + Glycyl-L-aspartate [cytoplasm] + H+ [cytoplasm] + phosphate [cytoplasm] | several | - | - | -
glycine betaine diffusion extracellular to periplasm | glycine betaine [extracellular] <=> glycine betaine [periplasm] | several | - | - | -
Glycine betaine transport via ABC system, periplasmatic | ATP [cytoplasm] + glycine betaine [periplasm] + H2O [cytoplasm] => ADP [cytoplasm] + glycine betaine [cytoplasm] + H+ [cytoplasm] + phosphate [cytoplasm] | several | - | - | -
Gly-Cys diffusion extracellular to periplasm | Gly-Cys [extracellular] <=> Gly-Cys [periplasm] | several | - | - | -
Gly-Cys ABC transporter, periplasmatic | ATP [cytoplasm] + Gly-Cys [periplasm] + H2O [cytoplasm] => ADP [cytoplasm] + Gly-Cys [cytoplasm] + H+ [cytoplasm] + phosphate [cytoplasm] | several | - | - | -
Glycerol diffusion extracellular to periplasm | Glycerol [extracellular] <=> Glycerol [periplasm] | several | - | - | -
Glycerol Transport via Channel, periplasmatic | Glycerol [cytoplasm] <=> Glycerol [periplasm] | several | - | - | -
Glycyl-L-glutamine diffusion extracellular to periplasm | Glycyl-L-glutamine [extracellular] <=> Glycyl-L-glutamine [periplasm] | several | - | - | -
Glycyl-L-glutamine transport via ABC system, periplasmatic | ATP [cytoplasm] + Glycyl-L-glutamine [periplasm] + H2O [cytoplasm] => ADP [cytoplasm] + Glycyl-L-glutamine [cytoplasm] + H+ [cytoplasm] + phosphate [cytoplasm] | several | - | - | -
Glycyl-L-glutamate diffusion extracellular to periplasm | Glycyl-L-glutamate [extracellular] <=> Glycyl-L-glutamate [periplasm] | several | - | - | -
Glycyl-L-glutamate transport via ABC system, periplasmatic | ATP [cytoplasm] + Glycyl-L-glutamate [periplasm] + H2O [cytoplasm] => ADP [cytoplasm] + Glycyl-L-glutamate [cytoplasm] + H+ [cytoplasm] + phosphate [cytoplasm] | several | - | - | -
Glycylleucine diffusion extracellular to periplasm | Glycylleucine [extracellular] <=> Glycylleucine [periplasm] | several | - | - | -
Transport of Glycylleucine by the Apical Pept1 Amino Acid Transporters, periplasmatic | Glycylleucine [periplasm] + H+ [periplasm] => Glycylleucine [cytoplasm] + H+ [cytoplasm] | several | - | - | -
Glycyl-L-methionine diffusion extracellular to periplasm | Glycyl-L-methionine [extracellular] <=> Glycyl-L-methionine [periplasm] | several | - | - | -
Glycyl-L-methionine transport via ABC system, periplasmatic | ATP [cytoplasm] + Glycyl-L-methionine [periplasm] + H2O [cytoplasm] => ADP [cytoplasm] + Glycyl-L-methionine [cytoplasm] + H+ [cytoplasm] + phosphate [cytoplasm] | several | - | - | -
Glycylphenylalanine diffusion extracellular to periplasm | Glycylphenylalanine [extracellular] <=> Glycylphenylalanine [periplasm] | several | - | - | -
Glycyl-L-phenylalanine transport via ABC system, periplasmatic | ATP [cytoplasm] + Glycylphenylalanine [periplasm] + H2O [cytoplasm] => ADP [cytoplasm] + Glycylphenylalanine [cytoplasm] + H+ [cytoplasm] + phosphate [cytoplasm] | several | - | - | -
Glycylproline diffusion extracellular to periplasm | Glycylproline [extracellular] <=> Glycylproline [periplasm] | several | - | - | -
Glycyl-L-proline transport via ABC system, periplasmatic | ATP [cytoplasm] + Glycylproline [periplasm] + H2O [cytoplasm] => ADP [cytoplasm] + Glycylproline [cytoplasm] + H+ [cytoplasm] + phosphate [cytoplasm] | several | - | - | -
Glycyl-L-tyrosine diffusion extracellular to periplasm | Glycyl-L-tyrosine [extracellular] <=> Glycyl-L-tyrosine [periplasm] | several | - | - | -
Glycyl-L-tyrosine transport via ABC system, periplasmatic | ATP [cytoplasm] + Glycyl-L-tyrosine [periplasm] + H2O [cytoplasm] => ADP [cytoplasm] + Glycyl-L-tyrosine [cytoplasm] + H+ [cytoplasm] + phosphate [cytoplasm] | several | - | - | -
Glycine diffusion extracellular to periplasm | Glycine [extracellular] <=> Glycine [periplasm] | several | - | - | -
Water diffusion extracellular to periplasm | H2O [extracellular] <=> H2O [periplasm] | several | - | - | -
H2O Transport via Diffusion, periplasmatic | H2O [periplasm] <=> H2O [cytoplasm] | several | - | - | -
Hydrogen sulfide diffusion extracellular to periplasm | Hydrogen sulfide [extracellular] <=> Hydrogen sulfide [periplasm] | several | - | - | -
h2s transport (diffusion), periplasmatic | Hydrogen sulfide [periplasm] <=> Hydrogen sulfide [cytoplasm] | several | - | - | -
L-histidine diffusion extracellular to periplasm | L-histidine [extracellular] <=> L-histidine [periplasm] | several | - | - | -
L-histidine reversible transport via proton symport, periplasmatic | H+ [periplasm] + L-histidine [periplasm] <=> H+ [cytoplasm] + L-histidine [cytoplasm] | several | - | - | -
Hypoxanthine diffusion extracellular to periplasm | Hypoxanthine [extracellular] <=> Hypoxanthine [periplasm] | several | - | - | -
Hypoxanthine Transport, periplasmatic | Hypoxanthine [periplasm] <=> Hypoxanthine [cytoplasm] | several | - | - | -
proton diffusion extracellular to periplasm | H+ [extracellular] <=> H+ [periplasm] | several | - | - | -
L-isoleucine diffusion extracellular to periplasm | L-isoleucine [extracellular] <=> L-isoleucine [periplasm] | several | - | - | -
L-isoleucine reversible transport via proton symport, periplasmatic | H+ [periplasm] + L-isoleucine [periplasm] <=> H+ [cytoplasm] + L-isoleucine [cytoplasm] | several | - | - | -
potassium diffusion extracellular to periplasm | potassium [extracellular] <=> potassium [periplasm] | several | - | - | -
potassium transport via uniport reversible (facilitated diffusion), periplasmatic | potassium [periplasm] <=> potassium [cytoplasm] | several | - | - | -
ZN2t4, periplasmatic | H+ [periplasm] + potassium [periplasm] + Zinc [cytoplasm] <=> H+ [cytoplasm] + potassium [cytoplasm] + Zinc [periplasm] | several | - | - | -
Zinc diffusion extracellular to periplasm | Zinc [extracellular] <=> Zinc [periplasm] | several | - | - | -
L-lactate diffusion extracellular to periplasm | L-lactate [extracellular] <=> L-lactate [periplasm] | several | - | - | -
L-Lactate Reversible Transport via Proton Symport, periplasmatic | H+ [periplasm] + L-lactate [periplasm] <=> H+ [cytoplasm] + L-lactate [cytoplasm] | several | - | - | -
L-leucine diffusion extracellular to periplasm | L-leucine [extracellular] <=> L-leucine [periplasm] | several | - | - | -
L-leucine reversible transport via proton symport, periplasmatic | H+ [periplasm] + L-leucine [periplasm] <=> H+ [cytoplasm] + L-leucine [cytoplasm] | several | - | - | -
L-lysine diffusion extracellular to periplasm | L-lysine [extracellular] <=> L-lysine [periplasm] | several | - | - | -
L-lysine transport out via proton antiport (cytoplasm to extracellular), periplasmatic | H+ [periplasm] + L-lysine [cytoplasm] => H+ [cytoplasm] + L-lysine [periplasm] | several | - | - | -
Glycodeoxycholic Acid diffusion extracellular to periplasm | Glycodeoxycholic Acid [extracellular] <=> Glycodeoxycholic Acid [periplasm] | several | - | - | -
(S)-malate(2-) diffusion extracellular to periplasm | L-malate [extracellular] <=> L-malate [periplasm] | several | - | - | -
na1[c]/malate symporter, periplasmatic | L-malate [periplasm] + Sodium [periplasm] <=> L-malate [cytoplasm] + Sodium [cytoplasm] | several | - | - | -
L-malate reversible transport via proton symport, periplasmatic | H+ [periplasm] + L-malate [periplasm] <=> H+ [cytoplasm] + L-malate [cytoplasm] | several | - | - | -
L-methionyl-L-alanine diffusion extracellular to periplasm | L-methionyl-L-alanine [extracellular] <=> L-methionyl-L-alanine [periplasm] | several | - | - | -
L-methionyl-L-alanine transport via ABC system, periplasmatic | ATP [cytoplasm] + H2O [cytoplasm] + L-methionyl-L-alanine [periplasm] => ADP [cytoplasm] + H+ [cytoplasm] + L-methionyl-L-alanine [cytoplasm] + phosphate [cytoplasm] | several | - | - | -
L-methionine-R-sulfoxide diffusion extracellular to periplasm | L-methionine-R-sulfoxide [extracellular] <=> L-methionine-R-sulfoxide [periplasm] | several | - | - | -
L-methionine R-oxide transport via ABC system, periplasmatic | ATP [cytoplasm] + H2O [cytoplasm] + L-methionine-R-sulfoxide [periplasm] => ADP [cytoplasm] + H+ [cytoplasm] + L-methionine-R-sulfoxide [cytoplasm] + phosphate [cytoplasm] | several | - | - | -
L-Methionine Sulfoxide diffusion extracellular to periplasm | L-Methionine Sulfoxide [extracellular] <=> L-Methionine Sulfoxide [periplasm] | several | - | - | -
L-methionine S-oxide transport via ABC system, periplasmatic | ATP [cytoplasm] + H2O [cytoplasm] + L-Methionine Sulfoxide [periplasm] => ADP [cytoplasm] + H+ [cytoplasm] + L-Methionine Sulfoxide [cytoplasm] + phosphate [cytoplasm] | several | - | - | -
D-Methionine diffusion extracellular to periplasm | D-Methionine [extracellular] <=> D-Methionine [periplasm] | several | - | - | -
D-methionine transport via ABC system, periplasmatic | ATP [cytoplasm] + H2O [cytoplasm] + D-Methionine [periplasm] => ADP [cytoplasm] + H+ [cytoplasm] + D-Methionine [cytoplasm] + phosphate [cytoplasm] | several | - | - | -
L-methionine diffusion extracellular to periplasm | L-methionine [extracellular] <=> L-methionine [periplasm] | several | - | - | -
L-methionine transport via ABC system, periplasmatic | ATP [cytoplasm] + H2O [cytoplasm] + L-methionine [periplasm] => ADP [cytoplasm] + H+ [cytoplasm] + L-methionine [cytoplasm] + phosphate [cytoplasm] | several | - | - | -
magnesium diffusion extracellular to periplasm | magnesium [extracellular] <=> magnesium [periplasm] | several | - | - | -
magnesium transport via ABC system, periplasmatic | ATP [cytoplasm] + H2O [cytoplasm] + magnesium [periplasm] => ADP [cytoplasm] + H+ [cytoplasm] + magnesium [cytoplasm] + phosphate [cytoplasm] | several | - | - | -
magnesium transport in/out via permease (no H+), periplasmatic | magnesium [cytoplasm] <=> magnesium [periplasm] | several | - | - | -
Menaquinone Secretion/ Uptake (Menaquinone 8), periplasmatic | Menaquinone 8 [cytoplasm] <=> Menaquinone 8 [periplasm] | several | - | - | -
Menaquinone 8 diffusion extracellular to periplasm | Menaquinone 8 [extracellular] <=> Menaquinone 8 [periplasm] | several | - | - | -
Mn2+ diffusion extracellular to periplasm | Mn2+ [extracellular] <=> Mn2+ [periplasm] | several | - | - | -
manganese transport in via proton symport, periplasmatic | H+ [periplasm] + Mn2+ [periplasm] => H+ [cytoplasm] + Mn2+ [cytoplasm] | several | - | - | -
Sodium diffusion extracellular to periplasm | Sodium [extracellular] <=> Sodium [periplasm] | several | - | - | -
Nicotinic acid transport by proton symport reversible, periplasmatic | H+ [cytoplasm] + Nicotinate [cytoplasm] <=> H+ [periplasm] + Nicotinate [periplasm] | several | - | - | -
Nicotinate diffusion extracellular to periplasm | Nicotinate [extracellular] <=> Nicotinate [periplasm] | several | - | - | -
nark, periplasmatic | Nitrite [cytoplasm] => Nitrite [periplasm] | several | - | - | -
Nitrite diffusion extracellular to periplasm | Nitrite [extracellular] <=> Nitrite [periplasm] | several | - | - | -
sodium transport out via proton antiport, periplasmatic | H+ [periplasm] + Sodium [cytoplasm] => H+ [cytoplasm] + Sodium [periplasm] | several | - | - | -
Nicotinamide transport by proton symport reversible, periplasmatic | H+ [cytoplasm] + Nicotinamide [cytoplasm] <=> H+ [periplasm] + Nicotinamide [periplasm] | several | - | - | -
Nicotinamide diffusion extracellular to periplasm | Nicotinamide [extracellular] <=> Nicotinamide [periplasm] | several | - | - | -
Nitrosochloramphenicol diffusion extracellular to periplasm | Nitrosochloramphenicol [extracellular] <=> Nitrosochloramphenicol [periplasm] | several | - | - | -
Nitrosochloramphenicol transport, reversible, hypothetical reaction, periplasmatic | Nitrosochloramphenicol [periplasm] <=> Nitrosochloramphenicol [cytoplasm] | several | - | - | -
Transport of Ammonium ion, periplasmatic | Ammonium [periplasm] <=> Ammonium [cytoplasm] | several | - | - | -
Ammonium diffusion extracellular to periplasm | Ammonium [extracellular] <=> Ammonium [periplasm] | several | - | - | -
nickel diffusion extracellular to periplasm | nickel [extracellular] <=> nickel [periplasm] | several | - | - | -
nickel transport via ABC system, periplasmatic | ATP [cytoplasm] + H2O [cytoplasm] + nickel [periplasm] => ADP [cytoplasm] + H+ [cytoplasm] + nickel [cytoplasm] + phosphate [cytoplasm] | several | - | - | -
Nitrazepam, Benzalin, Neozepam diffusion extracellular to periplasm | Nitrazepam, Benzalin, Neozepam [extracellular] <=> Nitrazepam, Benzalin, Neozepam [periplasm] | several | - | - | -
Nitrazepam transport, reversible, hypothetical reaction, periplasmatic | Nitrazepam, Benzalin, Neozepam [periplasm] <=> Nitrazepam, Benzalin, Neozepam [cytoplasm] | several | - | - | -
O2 transport in via diffusion, periplasmatic | O2 [periplasm] => O2 [cytoplasm] | several | - | - | -
O2 diffusion extracellular to periplasm | O2 [extracellular] <=> O2 [periplasm] | several | - | - | -
Protoheme diffusion extracellular to periplasm | Protoheme [extracellular] <=> Protoheme [periplasm] | several | - | - | -
Heme transport via ABC system, periplasmatic | ATP [cytoplasm] + H2O [cytoplasm] + Protoheme [periplasm] => ADP [cytoplasm] + H+ [cytoplasm] + Protoheme [cytoplasm] + phosphate [cytoplasm] | several | - | - | -
L-phenylalanine diffusion extracellular to periplasm | L-phenylalanine [extracellular] <=> L-phenylalanine [periplasm] | several | - | - | -
L-phenylalanine reversible transport via proton symport, periplasmatic | H+ [periplasm] + L-phenylalanine [periplasm] <=> H+ [cytoplasm] + L-phenylalanine [cytoplasm] | several | - | - | -
Pimelate diffusion extracellular to periplasm | Pimelate [extracellular] <=> Pimelate [periplasm] | several | - | - | -
pimelate transport via diffusion, reversible, periplasmatic | Pimelate [periplasm] <=> Pimelate [cytoplasm] | several | - | - | -
Transport of Orthophosphate, periplasmatic | H+ [periplasm] + phosphate [periplasm] <=> H+ [cytoplasm] + phosphate [cytoplasm] | several | - | - | -
hydrogenphosphate diffusion extracellular to periplasm | phosphate [extracellular] <=> phosphate [periplasm] | several | - | - | -
(R)-Pantothenate diffusion extracellular to periplasm | (R)-Pantothenate [extracellular] <=> (R)-Pantothenate [periplasm] | several | - | - | -
Pantothenate sodium symporter, periplasmatic | Sodium [periplasm] + (R)-Pantothenate [periplasm] => Sodium [cytoplasm] + (R)-Pantothenate [cytoplasm] | several | - | - | -
Diphosphate export via proton symport, periplasmatic | H+ [cytoplasm] + Diphosphate [cytoplasm] => H+ [periplasm] + Diphosphate [periplasm] | several | - | - | -
Diphosphate diffusion extracellular to periplasm | Diphosphate [extracellular] <=> Diphosphate [periplasm] | several | - | - | -
L-proline diffusion extracellular to periplasm | L-proline [extracellular] <=> L-proline [periplasm] | several | - | - | -
Transport of Proline via Pat4, periplasmatic | L-proline [periplasm] <=> L-proline [cytoplasm] | several | - | - | -
L-proline transport via ABC system, periplasmatic | ATP [cytoplasm] + H2O [cytoplasm] + L-proline [periplasm] => ADP [cytoplasm] + H+ [cytoplasm] + phosphate [cytoplasm] + L-proline [cytoplasm] | several | - | - | -
L proline transport in via proton symport, periplasmatic | H+ [periplasm] + L-proline [periplasm] => H+ [cytoplasm] + L-proline [cytoplasm] | several | - | - | -
Na+/Proline-L Symporter, periplasmatic | Sodium [periplasm] + L-proline [periplasm] => Sodium [cytoplasm] + L-proline [cytoplasm] | several | - | - | -
Putrescine diffusion extracellular to periplasm | Putrescine [extracellular] <=> Putrescine [periplasm] | several | - | - | -
putrescine transport in via proton symport, periplasmatic | H+ [periplasm] + Putrescine [periplasm] => H+ [cytoplasm] + Putrescine [cytoplasm] | several | - | - | -
Pyridoxine diffusion extracellular to periplasm | Pyridoxine [extracellular] <=> Pyridoxine [periplasm] | several | - | - | -
Pyridoxine transport via ECF transporter, periplasmatic | ATP [cytoplasm] + H2O [cytoplasm] + Pyridoxine [periplasm] => ADP [cytoplasm] + H+ [cytoplasm] + phosphate [cytoplasm] + Pyridoxine [cytoplasm] | several | - | - | -
pyruvate diffusion extracellular to periplasm | Pyruvate [extracellular] <=> Pyruvate [periplasm] | several | - | - | -
Transport of Pyruvate Reversible via Proton Symport, periplasmatic | H+ [periplasm] + Pyruvate [periplasm] <=> H+ [cytoplasm] + Pyruvate [cytoplasm] | several | - | - | -
Riboflavin diffusion extracellular to periplasm | Riboflavin [extracellular] <=> Riboflavin [periplasm] | several | - | - | -
riboflavin transport in via proton symport reversible, periplasmatic | H+ [periplasm] + Riboflavin [periplasm] <=> H+ [cytoplasm] + Riboflavin [cytoplasm] | several | - | - | -
L-serine diffusion extracellular to periplasm | L-serine [extracellular] <=> L-serine [periplasm] | several | - | - | -
Major Facilitator (Mfs) Tcdb:2.A.18.8.1, periplasmatic | H+ [periplasm] + L-serine [periplasm] => H+ [cytoplasm] + L-serine [cytoplasm] | several | - | - | -
Major Facilitator (Mfs) Tcdb:2.A.1.44.1, periplasmatic | L-serine [periplasm] <=> L-serine [cytoplasm] | several | - | - | -
sulfate diffusion extracellular to periplasm | sulfate [extracellular] <=> sulfate [periplasm] | several | - | - | -
sulfate transport in via proton symport, periplasmatic | H+ [periplasm] + sulfate [periplasm] <=> H+ [cytoplasm] + sulfate [cytoplasm] | several | - | - | -
Spermidine diffusion extracellular to periplasm | Spermidine [extracellular] <=> Spermidine [periplasm] | several | - | - | -
spermidine transport via ABC system, periplasmatic | ATP [cytoplasm] + H2O [cytoplasm] + Spermidine [periplasm] => ADP [cytoplasm] + H+ [cytoplasm] + phosphate [cytoplasm] + Spermidine [cytoplasm] | several | 3.6.3.31 | - | -
Succinate diffusion extracellular to periplasm | Succinate [extracellular] <=> Succinate [periplasm] | several | - | - | -
succinate transport via proton symport, periplasmatic | H+ [periplasm] + Succinate [periplasm] <=> H+ [cytoplasm] + Succinate [cytoplasm] | several | - | - | -
Taurine diffusion extracellular to periplasm | Taurine [extracellular] <=> Taurine [periplasm] | several | - | - | -
Taurocholate diffusion extracellular to periplasm | taurocholate [extracellular] <=> taurocholate [periplasm] | several | - | - | -
taurochenodeoxycholate diffusion extracellular to periplasm | taurochenodeoxycholate [extracellular] <=> taurochenodeoxycholate [periplasm] | several | - | - | -
Taurodeoxycholic acid diffusion extracellular to periplasm | Taurodeoxycholic acid [extracellular] <=> Taurodeoxycholic acid [periplasm] | several | - | - | -
Thiamin diffusion extracellular to periplasm | Thiamin [extracellular] <=> Thiamin [periplasm] | several | - | - | -
Thiamine Transport in via Proton Antiport, periplasmatic | H+ [cytoplasm] + Thiamin [periplasm] <=> H+ [periplasm] + Thiamin [cytoplasm] | several | - | - | -
Thymidine diffusion extracellular to periplasm | Thymidine [extracellular] <=> Thymidine [periplasm] | several | - | - | -
Thymidine Transport in via Proton Symport Reversible, periplasmatic | H+ [periplasm] + Thymidine [periplasm] <=> H+ [cytoplasm] + Thymidine [cytoplasm] | several | - | - | -
Urea diffusion extracellular to periplasm | Urea [extracellular] <=> Urea [periplasm] | several | - | - | -
Urea Transport via Facilitate Diffusion, periplasmatic | Urea [periplasm] <=> Urea [cytoplasm] | several | - | - | -
L-valine diffusion extracellular to periplasm | L-valine [extracellular] <=> L-valine [periplasm] | several | - | - | -
L-valine reversible transport via proton symport, periplasmatic | H+ [periplasm] + L-valine [periplasm] <=> H+ [cytoplasm] + L-valine [cytoplasm] | several | - | - | -

Subsystem: Transport, periplasmatic